One subsystem of P3_G9 (Mvgnu/glyclact), a genome-scale metabolic model of an organism or community that the file does not name: 6 reactions and 9 genes.
The model file names no subsystems; reactions are grouped by the subsystem or pathway that their identifiers have in BiGG, VMH, KEGG or MetaCyc, so a group may be only a fragment of its pathway.

- 4 Hydroxy 2 oxoglutarate ⇌ Glyoxylate + Pyruvate in the cytosol. 2-dehydro-3-deoxy-phosphogluconate aldolase (EC 4.1.3.16, 4.1.3.42), encoded by FAFGDGMC_01793 or FAFGDGMC_04741. Rhea 18169, 18170; KEGG R00470; MetaNetX MNXR97219.
- Glyoxylate + H2O + NAD+ → 2 H+ + NADH + Oxalate in the cytosol. Glyoxylate oxidase, encoded by FAFGDGMC_00639 or FAFGDGMC_01586. MetaNetX MNXR100304.
- Glyoxylate + H2O + O2 → Hydrogen peroxide + H+ + Oxalate in the cytosol. Glyoxylate dehydrogenase (EC 1.2.3.5), encoded by FAFGDGMC_04938. Rhea 14837, 14838; KEGG R00466; MetaNetX MNXR100305.
- Glyoxylate + L-Serine ⇌ Glycine + Hydroxypyruvate in the cytosol. Serine-glyoxilate aminotransferase (EC 2.6.1.45), no gene assigned. Rhea 19125, 19126; KEGG R00588; MetaNetX MNXR104361.
- Glycine + H2O + O2 → Glyoxylate + Hydrogen peroxide + Ammonium in the cytosol. Glycine oxidase (EC 1.4.3.19, 1.4.3.3), encoded by FAFGDGMC_02019 or FAFGDGMC_03187. Rhea 11532, 11533; KEGG R00366; MetaNetX MNXR100352.
- Glycolate + O2 → Glyoxylate + Hydrogen peroxide in the cytosol. Glycolate oxidase (EC 1.1.3.15), encoded by FAFGDGMC_04423 or FAFGDGMC_04510. Rhea 25311, 25312; KEGG R00475; MetaNetX MNXR100338.

Genes: FAFGDGMC_01793, FAFGDGMC_04741, FAFGDGMC_00639, FAFGDGMC_01586, FAFGDGMC_04938, FAFGDGMC_04423, FAFGDGMC_04510, FAFGDGMC_02019, FAFGDGMC_03187

Subsystem: Glyoxylate and dicarboxylate metabolism